A KEGG organism pathway
Organism: Glaesserella parasuis SH03 (Prokaryotes > Bacteria > other Gammaproteobacteria > Glaesserella)
The steps and any description are KEGG's general ones. This genome's genes are matched to them by orthology.

Reaction sequence 1
1. Acetyl-CoA <=> Acetyl phosphate. Acetyl-CoA + Orthophosphate <=> CoA + Acetyl phosphate (R00230, EC 2.3.1.8). Catalysed by phosphate acetyltransferase: JL26_03970.
2. Acetyl phosphate <=> Acetate. ATP + Acetate <=> ADP + Acetyl phosphate (R00315, EC 2.7.2.1). Catalysed by acetate kinase: JL26_03975.

Further reactions
L-Alanine <=> Pyruvate. L-Alanine + NAD+ + H2O <=> Pyruvate + Ammonia + NADH + H+ (R00396, EC 1.4.1.1). Catalysed by alanine dehydrogenase: JL26_07970.

This pathway is Taurine and hypotaurine metabolism - Glaesserella parasuis SH03.
KEGG pathway hpas00430
Class: Metabolism > Metabolism of other amino acids

Modules complete in this genome
Phosphate acetyltransferase-acetate kinase pathway, acetyl-CoA => acetate (M00579)
